Pathway: Fructose and mannose metabolism - Helicobacter pylori OK113
KEGG pathway hpyo00051
Organism: Helicobacter pylori OK113 (Prokaryotes > Bacteria > Campylobacterota > Helicobacter)
Derived from the reference map by orthology, which does not show that the pathway is active here.
Class: Metabolism > Carbohydrate metabolism

GDP-L-Fuc biosynthesis, GDP-Man => GDP-L-Fuc (module M01016, complete in this genome):
Step 1: GDP-mannose => GDP-4-dehydro-6-deoxy-D-mannose. GDP-mannose <=> GDP-4-dehydro-6-deoxy-D-mannose + H2O (R00888, EC 4.2.1.47). Catalysed by GDPmannose 4,6-dehydratase: gmd (HPOK113_1298).
Step 2: GDP-4-dehydro-6-deoxy-D-mannose => GDP-L-fucose. GDP-L-fucose + NADP+ <=> GDP-4-dehydro-6-deoxy-D-mannose + NADPH + H+ (R05692, EC 1.1.1.271). Catalysed by GDP-L-fucose synthase: nolK (HPOK113_1297).

GDP-Man biosynthesis, Man => GDP-Man (module M01015, partly present):
Step 1: D-Mannose => D-Mannose 6-phosphate. Reaction R01326. No gene is listed for this step.
Step 2: D-Mannose 6-phosphate <=> D-Mannose 1-phosphate (R01818, EC 5.4.2.8). Catalysed by phosphomannomutase / phosphoglucomutase: algC (HPOK113_1230).
Step 3: D-Mannose 1-phosphate => GDP-mannose. GTP + D-Mannose 1-phosphate <=> Diphosphate + GDP-mannose (R00885, EC 2.7.7.13). Catalysed by mannose-1-phosphate guanylyltransferase: algA (HPOK113_1299).

Further reactions:
* D-Fructose 1,6-bisphosphate => D-Fructose 6-phosphate. D-Fructose 1,6-bisphosphate + H2O <=> D-Fructose 6-phosphate + Orthophosphate (R00762, EC 3.1.3.11). Catalysed by fructose-1,6-bisphosphatase I: fbp (HPOK113_1468).
* D-Fructose 1,6-bisphosphate <=> D-Glyceraldehyde 3-phosphate. D-Fructose 1,6-bisphosphate <=> Glycerone phosphate + D-Glyceraldehyde 3-phosphate (R01068, EC 4.1.2.13). Catalysed by fructose-bisphosphate aldolase, class II: fba (HPOK113_0184).
* D-Glyceraldehyde 3-phosphate <=> Glycerone phosphate (R01015, EC 5.3.1.1). Catalysed by triosephosphate isomerase (TIM): tpiA (HPOK113_0202).
* D-Fructose 1-phosphate <=> Glycerone phosphate + D-Glyceraldehyde (R02568, EC 4.1.2.13). Catalysed by fructose-bisphosphate aldolase, class II: fba.
* L-Fuculose 1-phosphate => (S)-Lactaldehyde + Glycerone phosphate. L-Fuculose 1-phosphate <=> Glycerone phosphate + (S)-Lactaldehyde (R02262, EC 4.1.2.17). Catalysed by L-fuculose-phosphate aldolase: HPOK113_0124.
* D-Allose 6-phosphate <=> D-Allulose 6-phosphate (R09030, EC 5.3.1.6). Catalysed by ribose 5-phosphate isomerase B: rpiB (HPOK113_0590).

Modules complete in this genome:
* GDP-L-Fuc biosynthesis, GDP-Man => GDP-L-Fuc (M01016)
